One subsystem of Path2Models BMID000000140995, a genome-scale metabolic model of Caldicellulosiruptor bescii (strain ATCC BAA-1888 / DSM 6725 / Z-1320): 29 reactions and 39 genes.
The model assigns no subsystems; reactions are grouped by the KEGG pathway of their KEGG reaction, so a group may be only a fragment of its pathway. Arrows are two-way because the pipeline did not curate directions.

1. L-serine hydro-lyase [adding 1-C-(indol-3-yl)glycerol 3-phosphate; L-tryptophan and glyceraldehyde-3-phosphate-forming], EC 4.2.1.20
   H2O + D-glyceraldehyde 3-phosphate + L-tryptophan zwitterion <-> L-serine + (1S,2R)-1-C-(indol-3-yl)glycerol 3-phosphate(2-)  (intracellular)
   Genes: ATHE_RS00135 [Athe_0031] or trpA [Athe_1690] or trpB [Athe_1691] or MetaCyc_GH8H_31_MONOMER or MetaCyc_GH8H_1723_MONOMER or MetaCyc_GH8H_1722_MONOMER

2. (1S,2R)-1-C-(indol-3-yl)glycerol 3-phosphate D-glyceraldehyde-3-phosphate-lyase, EC 4.1.2.8, 4.2.1.20
   indole + D-glyceraldehyde 3-phosphate <-> (1S,2R)-1-C-(indol-3-yl)glycerol 3-phosphate(2-)  (intracellular)
   Genes: trpA [Athe_1690] or MetaCyc_GH8H_31_MONOMER or MetaCyc_GH8H_1723_MONOMER or MetaCyc_GH8H_1722_MONOMER

3. 1-(2-Carboxyphenylamino)-1-deoxy-D-ribulose-5-phosphate carboxy-lyase(cyclizing), EC 4.1.1.48
   H(+) + 1-(2-carboxylatophenylamino)-1-deoxy-D-ribulose 5-phosphate(3-) <-> CO(2) + H2O + (1S,2R)-1-C-(indol-3-yl)glycerol 3-phosphate(2-)  (intracellular)
   Genes: trpC [Athe_1693] or MetaCyc_GH8H_1725_MONOMER

4. prephenate hydro-lyase (decarboxylating; phenylpyruvate-forming), EC 1.3.1.12, 4.2.1.51, 4.2.1.91
   H(+) + prephenate <-> CO(2) + H2O + keto-phenylpyruvate  (intracellular)
   Genes: pheA [Athe_0878] or MetaCyc_GH8H_895_MONOMER

5. L-arogenate hydro-lyase (decarboxylating; L-phenylalanine-forming), EC 4.2.1.51, 4.2.1.91
   H(+) + L-arogenate(1-) <-> CO(2) + H2O + L-phenylalanine  (intracellular)
   Genes: pheA [Athe_0878]

6. Prephenate:NAD+ oxidoreductase(decarboxylating), EC 1.3.1.12, 1.3.1.43, 1.3.1.52
   prephenate + NAD(+) <-> NADH(2-) + CO(2) + 3-(4-hydroxyphenyl)pyruvate  (intracellular)
   Genes: ATHE_RS04225 [Athe_0844] or MetaCyc_GH8H_861_MONOMER

7. L-tyrosine:2-oxoglutarate aminotransferase, EC 2.6.1.1, 2.6.1.5, 2.6.1.57, 2.6.1.9
   2-oxoglutarate + L-tyrosine zwitterion <-> 3-(4-hydroxyphenyl)pyruvate + L-glutamate  (intracellular)
   Genes: ATHE_RS05645 [Athe_1128] or hisC [Athe_0846] or hisC [Athe_1477]

8. Prephenate:NADP+ oxidoreductase(decarboxylating), EC 1.3.1.13, 1.3.1.43
   CO(2) + 3-(4-hydroxyphenyl)pyruvate + NADPH <-> NADP(+) + prephenate  (intracellular)
   Genes: ATHE_RS04225 [Athe_0844] or MetaCyc_GH8H_861_MONOMER

9. Shikimate:NADP+ 3-oxidoreductase, EC 1.1.1.25, 1.1.1.282
   H(+) + NADPH + 3-Dehydroshikimate <-> NADP(+) + shikimate  (intracellular)
   Genes: aroE [Athe_1889] or MetaCyc_GH8H_1927_MONOMER

10. ATP:shikimate 3-phosphotransferase, EC 2.7.1.71
   H(+) + 3-phosphoshikimate + ADP <-> ATP + shikimate  (intracellular)
   Genes: ATHE_RS08515 [Athe_1700] or MetaCyc_GH8H_1732_MONOMER

11. Shikimate:pyrroloquinoline-quinone 3-oxidoreductase, EC 1.1.5.8, 1.1.99.25
   3-Dehydroshikimate + pyrroloquinoline quinol(3-) <-> pyrroloquinoline quinone + shikimate  (intracellular)
   Genes: aroE [Athe_1889]

12. shikimate:NAD+ 3-oxidoreductase, EC 1.1.1.-, 1.1.1.25, 1.1.1.282
   H(+) + NADH(2-) + 3-Dehydroshikimate <-> shikimate + NAD(+)  (intracellular)
   Genes: aroE [Athe_1889]

13. L-phenylalanine:NAD+ oxidoreductase (deaminating), EC 1.4.1.20, 1.4.1.9
   H2O + NAD(+) + L-phenylalanine <-> H(+) + NADH(2-) + NH4(+) + keto-phenylpyruvate  (intracellular)
   Genes: hisC [Athe_0846] or ATHE_RS05645 [Athe_1128] or hisC [Athe_1477]

14. chorismate pyruvate-lyase (amino-accepting; anthranilate-forming), EC 4.1.3.27
   H(+) + anthranilate + H2O + pyruvate <-> NH4(+) + chorismate(2-)  (intracellular)
   Genes: ATHE_RS08490 [Athe_1695] or ATHE_RS08495 [Athe_1696]

15. 5-O-(1-Carboxyvinyl)-3-phosphoshikimate phosphate-lyase (chorismate-forming), EC 4.2.3.5
   chorismate(2-) + phosphate <-> 5-O-(1-carboxylatovinyl)-3-phosphonatoshikimate  (intracellular)
   Genes: aroC [Athe_1279] or MetaCyc_GH8H_1298_MONOMER

16. Phosphoenolpyruvate:3-phosphoshikimate 5-O-(1-carboxyvinyl)-transferase, EC 2.5.1.19
   3-phosphoshikimate + phosphoenolpyruvate <-> 5-O-(1-carboxylatovinyl)-3-phosphonatoshikimate + phosphate  (intracellular)
   Genes: aroA [Athe_0843] or MetaCyc_GH8H_860_MONOMER

17. Chorismate pyruvate-lyase (amino-accepting), EC 4.1.3.27
   H(+) + anthranilate + pyruvate + L-glutamate <-> chorismate(2-) + L-glutamine zwitterion  (intracellular)
   Genes: ATHE_RS08490 [Athe_1695] or ATHE_RS08495 [Athe_1696] or MetaCyc_GH8H_2264_MONOMER

18. Chorismate pyruvatemutase, EC 5.4.99.5
   chorismate(2-) <-> prephenate  (intracellular)
   Genes: aroH [Athe_1324] or ATHE_RS09825 [Athe_1958] or MetaCyc_GH8H_1343_MONOMER

19. L-Phenylalanine:oxygen oxidoreductase (deaminating), EC 1.4.3.2
   H2O + dioxygen + L-phenylalanine <-> NH4(+) + keto-phenylpyruvate + hydrogen peroxide  (intracellular)
   Genes: hisC [Athe_0846] or ATHE_RS05645 [Athe_1128] or hisC [Athe_1477]

20. L-Tyrosine:oxygen oxidoreductase (deaminating), EC 1.4.3.2
   H(+) + H2O + dioxygen + L-tyrosine zwitterion <-> H(+) + NH4(+) + 3-(4-hydroxyphenyl)pyruvate + hydrogen peroxide  (intracellular)
   Genes: hisC [Athe_0846] or ATHE_RS05645 [Athe_1128] or hisC [Athe_1477]

21. L-tyrosine:pyruvate aminotransferase, EC 2.6.1.58
   pyruvate + L-tyrosine zwitterion <-> 3-(4-hydroxyphenyl)pyruvate + L-alanine zwitterion  (intracellular)
   Genes: hisC [Athe_0846] or ATHE_RS05645 [Athe_1128] or hisC [Athe_1477]

22. L-phenylalanine:pyruvate aminotransferase, EC 2.6.1.58
   pyruvate + L-phenylalanine <-> keto-phenylpyruvate + L-alanine zwitterion  (intracellular)
   Genes: hisC [Athe_0846] or ATHE_RS05645 [Athe_1128] or hisC [Athe_1477]

23. L-Phenylalanine:2-oxoglutarate aminotransferase, EC 2.6.1.1, 2.6.1.24, 2.6.1.42, 2.6.1.5, 2.6.1.57, 2.6.1.58, 2.6.1.60, 2.6.1.7, 2.6.1.9
   2-oxoglutarate + L-phenylalanine <-> keto-phenylpyruvate + L-glutamate  (intracellular)
   Genes: hisC [Athe_0846] or hisC [Athe_1477] or ATHE_RS05645 [Athe_1128] or MetaCyc_GH8H_557_MONOMER

24. L-serine hydro-lyase (adding indole; L-tryptophan-forming), EC 4.2.1.122, 4.2.1.20
   H2O + L-tryptophan zwitterion <-> indole + L-serine  (intracellular)
   Genes: ATHE_RS00135 [Athe_0031] or trpB [Athe_1691] or trpA [Athe_1690] or MetaCyc_GH8H_31_MONOMER or MetaCyc_GH8H_1723_MONOMER or MetaCyc_GH8H_1722_MONOMER

25. Phosphoenolpyruvate:D-erythrose-4-phosphate C-(1-carboxyvinyl)transferase (phosphate hydrolysing, 2-carboxy-2-oxoethyl-forming), EC 2.5.1.54, 4.1.2.15
   H2O + D-erythrose 4-phosphate(2-) + phosphoenolpyruvate <-> 7-phospho-2-dehydro-3-deoxy-D-arabino-heptonate + phosphate  (intracellular)
   Genes: aroF [Athe_0845] or MetaCyc_GH8H_862_MONOMER

26. 2-Dehydro-3-deoxy-D-arabino-heptonate 7-phosphate phosphate-lyase (cyclyzing), EC 4.2.3.4, 4.6.1.3
   (-)-3-dehydroquinate + phosphate <-> 7-phospho-2-dehydro-3-deoxy-D-arabino-heptonate  (intracellular)
   Genes: aroB [Athe_1350] or MetaCyc_GH8H_1369_MONOMER

27. N-(5-Phospho-D-ribosyl)anthranilate:pyrophosphate phosphoribosyl-transferase, EC 2.4.2.18
   anthranilate + 5-phosphoribosyl diphosphate <-> diphosphate(3-) + N-(5-phosphonato-beta-D-ribosyl)anthranilate  (intracellular)
   Genes: trpD [Athe_1694] or MetaCyc_GH8H_1726_MONOMER

28. N-(5-Phospho-beta-D-ribosyl)anthranilate ketol-isomerase, EC 5.3.1.24
   N-(5-phosphonato-beta-D-ribosyl)anthranilate <-> 1-(2-carboxylatophenylamino)-1-deoxy-D-ribulose 5-phosphate(3-)  (intracellular)
   Genes: ATHE_RS08475 [Athe_1692] or MetaCyc_GH8H_1724_MONOMER

29. 3-Dehydroquinate hydro-lyase, EC 4.2.1.10
   H2O + 3-Dehydroshikimate <-> (-)-3-dehydroquinate  (intracellular)
   Genes: aroQ [Athe_1698] or MetaCyc_GH8H_1730_MONOMER

Genes: ATHE_RS00135, trpA, trpB, MetaCyc_GH8H_31_MONOMER, MetaCyc_GH8H_1723_MONOMER, MetaCyc_GH8H_1722_MONOMER, ATHE_RS05645, hisC, MetaCyc_GH8H_557_MONOMER, aroF, MetaCyc_GH8H_862_MONOMER, aroC, MetaCyc_GH8H_1298_MONOMER, trpC, MetaCyc_GH8H_1725_MONOMER, ATHE_RS08475, MetaCyc_GH8H_1724_MONOMER, trpD, MetaCyc_GH8H_1726_MONOMER, ATHE_RS08490, ATHE_RS08495, MetaCyc_GH8H_2264_MONOMER, aroH, ATHE_RS09825, MetaCyc_GH8H_1343_MONOMER, pheA, MetaCyc_GH8H_895_MONOMER, ATHE_RS04225, MetaCyc_GH8H_861_MONOMER, aroA, MetaCyc_GH8H_860_MONOMER, ATHE_RS08515, MetaCyc_GH8H_1732_MONOMER, aroE, MetaCyc_GH8H_1927_MONOMER, aroQ, MetaCyc_GH8H_1730_MONOMER, aroB, MetaCyc_GH8H_1369_MONOMER

Subsystem: Phenylalanine, tyrosine and tryptophan biosynthesis